Escherichia fergusonii ATCC 35469 (cgj-tang/MAMBO_MCMC_run): Pentose and glucuronate interconversions
Organism: Escherichia fergusonii ATCC 35469
10 reactions and 13 genes.
The model file names no subsystems; reactions are grouped by the subsystem or pathway that their identifiers have in BiGG, VMH, KEGG or MetaCyc, so a group may be only a fragment of its pathway.

- 3-dehydro-L-gulonate + NADP+ <=> (4R,5S)-4,5,6-trihydroxy-2,3-dioxohexanoate + H+ + NADPH in the cytosol. 3-Dehydro-L-gulonate:NAD+ 2-oxidoreductase (EC 1.1.1.130), encoded by g.2499.peg.2887 [g30] or g.2499.peg.2887 [g30].
- D-Arabitol + NAD+ <=> H+ + NADH + D-xylulose in the cytosol. D-arabitol dehydrogenase (EC 1.1.1.11), encoded by g.2499.peg.1709 [g67] or g.2499.peg.1709 [g67].
- D-Arabinose + ATP <=> ADP + D-Arabinose 5-phosphate + H+ in the cytosol. ATP:D-arabinose 5-phosphotransferase, encoded by g.2499.peg.2241 [g198] or g.2499.peg.3667 [g199].
- D-ribose <=> D-ribulose in the cytosol. D ribose aldose ketose isomerase, encoded by g.2499.peg.87 [g400].
- NAD+ + D-ribitol <=> H+ + NADH + D-ribulose in the cytosol. ribitol dehydrogenase (EC 1.1.1.56), encoded by g.2499.peg.1142 [g964] or g.2499.peg.1142 [g964].
- H+ + (R)-lactaldehyde + NADPH <=> (R)-propane-1,2-diol + NADP+ in the cytosol. Lacaldehyde reductase (R-propane-1,2-diol forming), NADPH (EC 1.1.1.21), encoded by g.2499.peg.1800 [g701].
- ATP + D-ribulose 5-phosphate(2-) <=> ADP + H+ + D-Ribulose 1,5-bisphosphate in the cytosol. ATP:D-ribulose-5-phosphate 1-phosphotransferase (EC 2.7.1.19), encoded by g.2499.peg.3819 [g797] or g.2499.peg.3795 [g798].
- L-Ribulose 5-phosphate <=> L-Xylulose 5-phosphate in the cytosol. L-ribulose-5-phosphate 3-epimerase (EC 5.1.3.22, 5.-.-.-), encoded by 585054.5.peg.3232 [g958].
- ATP + L-xylulose <=> ADP + H+ + L-Xylulose 1-phosphate in the cytosol. Rhamnulokinase (EC 2.7.1.5), encoded by g.2499.peg.3966 [g969] or g.2499.peg.2401 [g39].
- H2O + 2 NAD+ + UDPglucose <=> 3 H+ + 2 NADH + UDP-D-glucuronate in the cytosol. UDPglucoseNAD+ oxidoreductase (EC 1.1.1.22), encoded by g.2499.peg.1291 [g1106].